Fatty acid metabolism - Shewanella rhizosphaerae
KEGG pathway srhs01212
Organism: Shewanella rhizosphaerae (Prokaryotes > Bacteria > other Gammaproteobacteria > Shewanella)
Projected from a reference pathway through KEGG orthologs, so not all of it need apply to this organism.
Class: Pathway map

## Fatty acid biosynthesis, elongation (module M00083, complete in this genome)
1. Acetyl-[acyl-carrier protein] + Malonyl-[acyl-carrier protein] => Acetoacetyl-[acp]. Acetyl-[acyl-carrier protein] + Malonyl-[acyl-carrier protein] <=> Acetoacetyl-[acp] + CO2 + Acyl-carrier protein (R04355, EC 2.3.1.179, 2.3.1.41). Catalysed by 3-oxoacyl-[acyl-carrier-protein] synthase I: fabB (K0I63_12500), K0I63_18210; 3-oxoacyl-[acyl-carrier-protein] synthase II: fabF (K0I63_08220), K0I63_18225.
2. Acetoacetyl-[acp] => (3R)-3-Hydroxybutanoyl-[acyl-carrier protein]. (3R)-3-Hydroxybutanoyl-[acyl-carrier protein] + NADP+ <=> Acetoacetyl-[acp] + NADPH + H+ (R04533, EC 1.1.1.100). Catalysed by 3-oxoacyl-[acyl-carrier protein] reductase: K0I63_06630, fabG (K0I63_08210), K0I63_08565, K0I63_18220.
3. (3R)-3-Hydroxybutanoyl-[acyl-carrier protein] => But-2-enoyl-[acyl-carrier protein]. (3R)-3-Hydroxybutanoyl-[acyl-carrier protein] <=> But-2-enoyl-[acyl-carrier protein] + H2O (R04428, EC 4.2.1.59). Catalysed by 3-hydroxyacyl-[acyl-carrier protein] dehydratase / trans-2-decenoyl-[acyl-carrier protein] isomerase: fabA (K0I63_09315); 3-hydroxyacyl-[acyl-carrier-protein] dehydratase: fabZ (K0I63_13580).
4. But-2-enoyl-[acyl-carrier protein] => Butyryl-[acp]. Butyryl-[acp] + NAD+ <=> But-2-enoyl-[acyl-carrier protein] + NADH + H+ (R04429, EC 1.3.1.9). Catalysed by enoyl-[acyl-carrier protein] reductase / trans-2-enoyl-CoA reductase (NAD+): K0I63_12965.
5. Butyryl-[acp] + Malonyl-[acyl-carrier protein] => 3-Oxohexanoyl-[acp]. Butyryl-[acp] + Malonyl-[acyl-carrier protein] <=> 3-Oxohexanoyl-[acp] + CO2 + Acyl-carrier protein (R04952, EC 2.3.1.179, 2.3.1.41). Catalysed by 3-oxoacyl-[acyl-carrier-protein] synthase I: fabB, K0I63_18210; 3-oxoacyl-[acyl-carrier-protein] synthase II: fabF, K0I63_18225.
6. 3-Oxohexanoyl-[acp] => (3R)-3-Hydroxyhexanoyl-[acyl-carrier protein]. (3R)-3-Hydroxyhexanoyl-[acyl-carrier protein] + NADP+ <=> 3-Oxohexanoyl-[acp] + NADPH + H+ (R04953, EC 1.1.1.100). Catalysed by 3-oxoacyl-[acyl-carrier protein] reductase: K0I63_06630, fabG, K0I63_08565, K0I63_18220.
7. (3R)-3-Hydroxyhexanoyl-[acyl-carrier protein] => trans-Hex-2-enoyl-[acp]. (3R)-3-Hydroxyhexanoyl-[acyl-carrier protein] <=> trans-Hex-2-enoyl-[acp] + H2O (R04954, EC 4.2.1.59). Catalysed by 3-hydroxyacyl-[acyl-carrier protein] dehydratase / trans-2-decenoyl-[acyl-carrier protein] isomerase: fabA; 3-hydroxyacyl-[acyl-carrier-protein] dehydratase: fabZ.
8. trans-Hex-2-enoyl-[acp] => Hexanoyl-[acp]. Hexanoyl-[acp] + NAD+ <=> trans-Hex-2-enoyl-[acp] + NADH + H+ (R04955, EC 1.3.1.9). Catalysed by enoyl-[acyl-carrier protein] reductase / trans-2-enoyl-CoA reductase (NAD+): K0I63_12965.
9. Hexanoyl-[acp] + Malonyl-[acyl-carrier protein] => 3-Oxooctanoyl-[acp]. Hexanoyl-[acp] + Malonyl-[acyl-carrier protein] <=> 3-Oxooctanoyl-[acp] + CO2 + Acyl-carrier protein (R04957, EC 2.3.1.179, 2.3.1.41). Catalysed by 3-oxoacyl-[acyl-carrier-protein] synthase I: fabB, K0I63_18210; 3-oxoacyl-[acyl-carrier-protein] synthase II: fabF, K0I63_18225.
10. 3-Oxooctanoyl-[acp] => (3R)-3-Hydroxyoctanoyl-[acyl-carrier protein]. (3R)-3-Hydroxyoctanoyl-[acyl-carrier protein] + NADP+ <=> 3-Oxooctanoyl-[acp] + NADPH + H+ (R04536, EC 1.1.1.100). Catalysed by 3-oxoacyl-[acyl-carrier protein] reductase: K0I63_06630, fabG, K0I63_08565, K0I63_18220.
11. (3R)-3-Hydroxyoctanoyl-[acyl-carrier protein] => trans-Oct-2-enoyl-[acp]. (3R)-3-Hydroxyoctanoyl-[acyl-carrier protein] <=> trans-Oct-2-enoyl-[acp] + H2O (R04537, EC 4.2.1.59). Catalysed by 3-hydroxyacyl-[acyl-carrier protein] dehydratase / trans-2-decenoyl-[acyl-carrier protein] isomerase: fabA; 3-hydroxyacyl-[acyl-carrier-protein] dehydratase: fabZ.
12. trans-Oct-2-enoyl-[acp] => Octanoyl-[acp]. Octanoyl-[acp] + NAD+ <=> trans-Oct-2-enoyl-[acp] + NADH + H+ (R04958, EC 1.3.1.9). Catalysed by enoyl-[acyl-carrier protein] reductase / trans-2-enoyl-CoA reductase (NAD+): K0I63_12965.
13. Octanoyl-[acp] + Malonyl-[acyl-carrier protein] => 3-Oxodecanoyl-[acp]. Octanoyl-[acp] + Malonyl-[acyl-carrier protein] <=> 3-Oxodecanoyl-[acp] + CO2 + Acyl-carrier protein (R04960, EC 2.3.1.179, 2.3.1.41). Catalysed by 3-oxoacyl-[acyl-carrier-protein] synthase I: fabB, K0I63_18210; 3-oxoacyl-[acyl-carrier-protein] synthase II: fabF, K0I63_18225.
14. 3-Oxodecanoyl-[acp] => (3R)-3-Hydroxydecanoyl-[acyl-carrier protein]. (3R)-3-Hydroxydecanoyl-[acyl-carrier protein] + NADP+ <=> 3-Oxodecanoyl-[acp] + NADPH (R04534, EC 1.1.1.100). Catalysed by 3-oxoacyl-[acyl-carrier protein] reductase: K0I63_06630, fabG, K0I63_08565, K0I63_18220.
15. (3R)-3-Hydroxydecanoyl-[acyl-carrier protein] => trans-Dec-2-enoyl-[acp]. (3R)-3-Hydroxydecanoyl-[acyl-carrier protein] <=> trans-Dec-2-enoyl-[acp] + H2O (R04535, EC 4.2.1.59). Catalysed by 3-hydroxyacyl-[acyl-carrier protein] dehydratase / trans-2-decenoyl-[acyl-carrier protein] isomerase: fabA; 3-hydroxyacyl-[acyl-carrier-protein] dehydratase: fabZ.
16. trans-Dec-2-enoyl-[acp] => Decanoyl-[acp]. Decanoyl-[acp] + NAD+ <=> trans-Dec-2-enoyl-[acp] + NADH + H+ (R04961, EC 1.3.1.9). Catalysed by enoyl-[acyl-carrier protein] reductase / trans-2-enoyl-CoA reductase (NAD+): K0I63_12965.
17. Decanoyl-[acp] + Malonyl-[acyl-carrier protein] => 3-Oxododecanoyl-[acp]. Decanoyl-[acp] + Malonyl-[acyl-carrier protein] <=> 3-Oxododecanoyl-[acp] + CO2 + Acyl-carrier protein (R04963, EC 2.3.1.179, 2.3.1.41). Catalysed by 3-oxoacyl-[acyl-carrier-protein] synthase I: fabB, K0I63_18210; 3-oxoacyl-[acyl-carrier-protein] synthase II: fabF, K0I63_18225.
18. 3-Oxododecanoyl-[acp] => (3R)-3-Hydroxydodecanoyl-[acyl-carrier protein]. (3R)-3-Hydroxydodecanoyl-[acyl-carrier protein] + NADP+ <=> 3-Oxododecanoyl-[acp] + NADPH + H+ (R04964, EC 1.1.1.100). Catalysed by 3-oxoacyl-[acyl-carrier protein] reductase: K0I63_06630, fabG, K0I63_08565, K0I63_18220.
19. (3R)-3-Hydroxydodecanoyl-[acyl-carrier protein] => trans-Dodec-2-enoyl-[acp]. (3R)-3-Hydroxydodecanoyl-[acyl-carrier protein] <=> trans-Dodec-2-enoyl-[acp] + H2O (R04965, EC 4.2.1.59). Catalysed by 3-hydroxyacyl-[acyl-carrier protein] dehydratase / trans-2-decenoyl-[acyl-carrier protein] isomerase: fabA; 3-hydroxyacyl-[acyl-carrier-protein] dehydratase: fabZ.
20. trans-Dodec-2-enoyl-[acp] => Dodecanoyl-[acyl-carrier protein]. Dodecanoyl-[acyl-carrier protein] + NAD+ <=> trans-Dodec-2-enoyl-[acp] + NADH + H+ (R04724, EC 1.3.1.9). Catalysed by enoyl-[acyl-carrier protein] reductase / trans-2-enoyl-CoA reductase (NAD+): K0I63_12965.
21. Dodecanoyl-[acyl-carrier protein] + Malonyl-[acyl-carrier protein] => 3-Oxotetradecanoyl-[acp]. Dodecanoyl-[acyl-carrier protein] + Malonyl-[acyl-carrier protein] <=> 3-Oxotetradecanoyl-[acp] + CO2 + Acyl-carrier protein (R04726, EC 2.3.1.179, 2.3.1.41). Catalysed by 3-oxoacyl-[acyl-carrier-protein] synthase I: fabB, K0I63_18210; 3-oxoacyl-[acyl-carrier-protein] synthase II: fabF, K0I63_18225.
22. 3-Oxotetradecanoyl-[acp] => (3R)-3-Hydroxytetradecanoyl-[acyl-carrier protein]. (3R)-3-Hydroxytetradecanoyl-[acyl-carrier protein] + NADP+ <=> 3-Oxotetradecanoyl-[acp] + NADPH + H+ (R04566, EC 1.1.1.100). Catalysed by 3-oxoacyl-[acyl-carrier protein] reductase: K0I63_06630, fabG, K0I63_08565, K0I63_18220.
23. (3R)-3-Hydroxytetradecanoyl-[acyl-carrier protein] => trans-Tetradec-2-enoyl-[acp]. (3R)-3-Hydroxytetradecanoyl-[acyl-carrier protein] <=> trans-Tetradec-2-enoyl-[acp] + H2O (R04568, EC 4.2.1.59). Catalysed by 3-hydroxyacyl-[acyl-carrier protein] dehydratase / trans-2-decenoyl-[acyl-carrier protein] isomerase: fabA; 3-hydroxyacyl-[acyl-carrier-protein] dehydratase: fabZ.
24. trans-Tetradec-2-enoyl-[acp] => Tetradecanoyl-[acp]. Tetradecanoyl-[acp] + NAD+ <=> trans-Tetradec-2-enoyl-[acp] + NADH + H+ (R04966, EC 1.3.1.9). Catalysed by enoyl-[acyl-carrier protein] reductase / trans-2-enoyl-CoA reductase (NAD+): K0I63_12965.
25. Tetradecanoyl-[acp] + Malonyl-[acyl-carrier protein] => 3-Oxohexadecanoyl-[acp]. Tetradecanoyl-[acp] + Malonyl-[acyl-carrier protein] <=> 3-Oxohexadecanoyl-[acp] + CO2 + Acyl-carrier protein (R04968, EC 2.3.1.179, 2.3.1.41). Catalysed by 3-oxoacyl-[acyl-carrier-protein] synthase I: fabB, K0I63_18210; 3-oxoacyl-[acyl-carrier-protein] synthase II: fabF, K0I63_18225.
26. 3-Oxohexadecanoyl-[acp] => (3R)-3-Hydroxypalmitoyl-[acyl-carrier protein]. (3R)-3-Hydroxypalmitoyl-[acyl-carrier protein] + NADP+ <=> 3-Oxohexadecanoyl-[acp] + NADPH + H+ (R04543, EC 1.1.1.100). Catalysed by 3-oxoacyl-[acyl-carrier protein] reductase: K0I63_06630, fabG, K0I63_08565, K0I63_18220.
27. (3R)-3-Hydroxypalmitoyl-[acyl-carrier protein] => trans-Hexadec-2-enoyl-[acp]. (3R)-3-Hydroxypalmitoyl-[acyl-carrier protein] <=> trans-Hexadec-2-enoyl-[acp] + H2O (R04544, EC 4.2.1.59). Catalysed by 3-hydroxyacyl-[acyl-carrier protein] dehydratase / trans-2-decenoyl-[acyl-carrier protein] isomerase: fabA; 3-hydroxyacyl-[acyl-carrier-protein] dehydratase: fabZ.
28. trans-Hexadec-2-enoyl-[acp] => Hexadecanoyl-[acp]. Hexadecanoyl-[acp] + NAD+ <=> trans-Hexadec-2-enoyl-[acp] + NADH + H+ (R04969, EC 1.3.1.9). Catalysed by enoyl-[acyl-carrier protein] reductase / trans-2-enoyl-CoA reductase (NAD+): K0I63_12965.

## beta-Oxidation (module M00087, complete in this genome)
1. Palmitoyl-CoA => trans-Hexadec-2-enoyl-CoA. Palmitoyl-CoA + FAD <=> trans-Hexadec-2-enoyl-CoA + FADH2 (R01279, EC 1.3.8.7, 1.3.99.-). Catalysed by acyl-CoA dehydrogenase: K0I63_14800; acyl-CoA dehydrogenase: K0I63_10610, fadE (K0I63_10935).
2. trans-Hexadec-2-enoyl-CoA <=> (S)-3-Hydroxyhexadecanoyl-CoA. (S)-3-Hydroxyhexadecanoyl-CoA <=> trans-Hexadec-2-enoyl-CoA + H2O (R04738, EC 4.2.1.17). Catalysed by 3-hydroxyacyl-CoA dehydrogenase / enoyl-CoA hydratase / 3-hydroxybutyryl-CoA epimerase: fadJ (K0I63_12570); 3-hydroxyacyl-CoA dehydrogenase / enoyl-CoA hydratase / 3-hydroxybutyryl-CoA epimerase / enoyl-CoA isomerase: fadB (K0I63_00090).
3. (S)-3-Hydroxyhexadecanoyl-CoA <=> 3-Oxopalmitoyl-CoA. (S)-3-Hydroxyhexadecanoyl-CoA + NAD+ <=> 3-Oxopalmitoyl-CoA + NADH + H+ (R04737, EC 1.1.1.35). Catalysed by 3-hydroxyacyl-CoA dehydrogenase / enoyl-CoA hydratase / 3-hydroxybutyryl-CoA epimerase: fadJ; 3-hydroxyacyl-CoA dehydrogenase / enoyl-CoA hydratase / 3-hydroxybutyryl-CoA epimerase / enoyl-CoA isomerase: fadB; 3-hydroxyacyl-CoA dehydrogenase: K0I63_14820.
4. 3-Oxopalmitoyl-CoA <=> Tetradecanoyl-CoA + Acetyl-CoA. Tetradecanoyl-CoA + Acetyl-CoA <=> CoA + 3-Oxopalmitoyl-CoA (R03991, EC 2.3.1.16). Catalysed by acetyl-CoA acyltransferase: K0I63_14790, fadA (K0I63_00085), fadI (K0I63_12575).
5. Tetradecanoyl-CoA => trans-Tetradec-2-enoyl-CoA. Tetradecanoyl-CoA + FAD <=> trans-Tetradec-2-enoyl-CoA + FADH2 (R03990, EC 1.3.8.7, 1.3.99.-). Catalysed by acyl-CoA dehydrogenase: K0I63_14800; acyl-CoA dehydrogenase: K0I63_10610, fadE.
6. trans-Tetradec-2-enoyl-CoA <=> (S)-3-Hydroxytetradecanoyl-CoA. (S)-3-Hydroxytetradecanoyl-CoA <=> trans-Tetradec-2-enoyl-CoA + H2O (R04740, EC 4.2.1.17). Catalysed by 3-hydroxyacyl-CoA dehydrogenase / enoyl-CoA hydratase / 3-hydroxybutyryl-CoA epimerase: fadJ; 3-hydroxyacyl-CoA dehydrogenase / enoyl-CoA hydratase / 3-hydroxybutyryl-CoA epimerase / enoyl-CoA isomerase: fadB.
7. (S)-3-Hydroxytetradecanoyl-CoA <=> 3-Oxotetradecanoyl-CoA. (S)-3-Hydroxytetradecanoyl-CoA + NAD+ <=> 3-Oxotetradecanoyl-CoA + NADH (R04739, EC 1.1.1.35). Catalysed by 3-hydroxyacyl-CoA dehydrogenase / enoyl-CoA hydratase / 3-hydroxybutyryl-CoA epimerase: fadJ; 3-hydroxyacyl-CoA dehydrogenase / enoyl-CoA hydratase / 3-hydroxybutyryl-CoA epimerase / enoyl-CoA isomerase: fadB; 3-hydroxyacyl-CoA dehydrogenase: K0I63_14820.
8. 3-Oxotetradecanoyl-CoA <=> Lauroyl-CoA + Acetyl-CoA. Lauroyl-CoA + Acetyl-CoA <=> CoA + 3-Oxotetradecanoyl-CoA (R03858, EC 2.3.1.16). Catalysed by acetyl-CoA acyltransferase: K0I63_14790, fadA, fadI.
9. Lauroyl-CoA => 2-trans-Dodecenoyl-CoA. Lauroyl-CoA + FAD <=> 2-trans-Dodecenoyl-CoA + FADH2 (R03857, EC 1.3.8.7, 1.3.99.-). Catalysed by acyl-CoA dehydrogenase: K0I63_14800; acyl-CoA dehydrogenase: K0I63_10610, fadE.
10. 2-trans-Dodecenoyl-CoA <=> (S)-3-Hydroxydodecanoyl-CoA. (S)-3-Hydroxydodecanoyl-CoA <=> 2-trans-Dodecenoyl-CoA + H2O (R04170, EC 4.2.1.17). Catalysed by 3-hydroxyacyl-CoA dehydrogenase / enoyl-CoA hydratase / 3-hydroxybutyryl-CoA epimerase: fadJ; 3-hydroxyacyl-CoA dehydrogenase / enoyl-CoA hydratase / 3-hydroxybutyryl-CoA epimerase / enoyl-CoA isomerase: fadB.
11. (S)-3-Hydroxydodecanoyl-CoA <=> 3-Oxododecanoyl-CoA. (S)-3-Hydroxydodecanoyl-CoA + NAD+ <=> 3-Oxododecanoyl-CoA + NADH + H+ (R04741, EC 1.1.1.35). Catalysed by 3-hydroxyacyl-CoA dehydrogenase / enoyl-CoA hydratase / 3-hydroxybutyryl-CoA epimerase: fadJ; 3-hydroxyacyl-CoA dehydrogenase / enoyl-CoA hydratase / 3-hydroxybutyryl-CoA epimerase / enoyl-CoA isomerase: fadB; 3-hydroxyacyl-CoA dehydrogenase: K0I63_14820.
12. 3-Oxododecanoyl-CoA <=> Decanoyl-CoA + Acetyl-CoA. Decanoyl-CoA + Acetyl-CoA <=> CoA + 3-Oxododecanoyl-CoA (R04742, EC 2.3.1.16). Catalysed by acetyl-CoA acyltransferase: K0I63_14790, fadA, fadI.
13. Decanoyl-CoA => trans-Dec-2-enoyl-CoA. Decanoyl-CoA + FAD <=> trans-Dec-2-enoyl-CoA + FADH2 (R04754, EC 1.3.8.7, 1.3.99.-). Catalysed by acyl-CoA dehydrogenase: K0I63_14800; acyl-CoA dehydrogenase: K0I63_10610, fadE.
14. trans-Dec-2-enoyl-CoA <=> (S)-Hydroxydecanoyl-CoA. (S)-Hydroxydecanoyl-CoA <=> trans-Dec-2-enoyl-CoA + H2O (R04744, EC 4.2.1.17). Catalysed by 3-hydroxyacyl-CoA dehydrogenase / enoyl-CoA hydratase / 3-hydroxybutyryl-CoA epimerase: fadJ; 3-hydroxyacyl-CoA dehydrogenase / enoyl-CoA hydratase / 3-hydroxybutyryl-CoA epimerase / enoyl-CoA isomerase: fadB.
15. (S)-Hydroxydecanoyl-CoA <=> 3-Oxodecanoyl-CoA. (S)-Hydroxydecanoyl-CoA + NAD+ <=> 3-Oxodecanoyl-CoA + NADH + H+ (R04743, EC 1.1.1.35). Catalysed by 3-hydroxyacyl-CoA dehydrogenase: K0I63_14820.
16. 3-Oxodecanoyl-CoA <=> Octanoyl-CoA + Acetyl-CoA. Octanoyl-CoA + Acetyl-CoA <=> CoA + 3-Oxodecanoyl-CoA (R03778, EC 2.3.1.16). Catalysed by acetyl-CoA acyltransferase: K0I63_14790, fadA, fadI.
17. Octanoyl-CoA => trans-Oct-2-enoyl-CoA. Octanoyl-CoA + FAD <=> trans-Oct-2-enoyl-CoA + FADH2 (R03777, EC 1.3.8.7, 1.3.99.-). Catalysed by acyl-CoA dehydrogenase: K0I63_14800; acyl-CoA dehydrogenase: K0I63_10610, fadE.
18. trans-Oct-2-enoyl-CoA <=> (S)-3-Hydroxyoctanoyl-CoA. (S)-3-Hydroxyoctanoyl-CoA <=> trans-Oct-2-enoyl-CoA + H2O (R04746, EC 4.2.1.17). Catalysed by 3-hydroxyacyl-CoA dehydrogenase / enoyl-CoA hydratase / 3-hydroxybutyryl-CoA epimerase: fadJ; 3-hydroxyacyl-CoA dehydrogenase / enoyl-CoA hydratase / 3-hydroxybutyryl-CoA epimerase / enoyl-CoA isomerase: fadB.
19. (S)-3-Hydroxyoctanoyl-CoA <=> 3-Oxooctanoyl-CoA. (S)-3-Hydroxyoctanoyl-CoA + NAD+ <=> 3-Oxooctanoyl-CoA + NADH + H+ (R04745, EC 1.1.1.35). Catalysed by 3-hydroxyacyl-CoA dehydrogenase / enoyl-CoA hydratase / 3-hydroxybutyryl-CoA epimerase: fadJ; 3-hydroxyacyl-CoA dehydrogenase / enoyl-CoA hydratase / 3-hydroxybutyryl-CoA epimerase / enoyl-CoA isomerase: fadB; 3-hydroxyacyl-CoA dehydrogenase: K0I63_14820.
20. 3-Oxooctanoyl-CoA <=> Hexanoyl-CoA + Acetyl-CoA. Hexanoyl-CoA + Acetyl-CoA <=> CoA + 3-Oxooctanoyl-CoA (R04747, EC 2.3.1.16). Catalysed by acetyl-CoA acyltransferase: K0I63_14790, fadA, fadI.
21. Hexanoyl-CoA => trans-Hex-2-enoyl-CoA. Hexanoyl-CoA + FAD <=> trans-Hex-2-enoyl-CoA + FADH2 (R04751, EC 1.3.8.7, 1.3.99.-). Catalysed by acyl-CoA dehydrogenase: K0I63_14800; acyl-CoA dehydrogenase: K0I63_10610, fadE.
22. trans-Hex-2-enoyl-CoA <=> (S)-Hydroxyhexanoyl-CoA. (S)-Hydroxyhexanoyl-CoA <=> trans-Hex-2-enoyl-CoA + H2O (R04749, EC 4.2.1.17). Catalysed by 3-hydroxyacyl-CoA dehydrogenase / enoyl-CoA hydratase / 3-hydroxybutyryl-CoA epimerase: fadJ; 3-hydroxyacyl-CoA dehydrogenase / enoyl-CoA hydratase / 3-hydroxybutyryl-CoA epimerase / enoyl-CoA isomerase: fadB.
23. (S)-Hydroxyhexanoyl-CoA <=> 3-Oxohexanoyl-CoA. (S)-Hydroxyhexanoyl-CoA + NAD+ <=> 3-Oxohexanoyl-CoA + NADH + H+ (R04748, EC 1.1.1.35). Catalysed by 3-hydroxyacyl-CoA dehydrogenase / enoyl-CoA hydratase / 3-hydroxybutyryl-CoA epimerase: fadJ; 3-hydroxyacyl-CoA dehydrogenase / enoyl-CoA hydratase / 3-hydroxybutyryl-CoA epimerase / enoyl-CoA isomerase: fadB; 3-hydroxyacyl-CoA dehydrogenase: K0I63_14820.
24. 3-Oxohexanoyl-CoA <=> Butanoyl-CoA + Acetyl-CoA. Acetyl-CoA + Butanoyl-CoA <=> CoA + 3-Oxohexanoyl-CoA (R01177, EC 2.3.1.16, 2.3.1.9). Catalysed by acetyl-CoA C-acetyltransferase: K0I63_08535, K0I63_14790; acetyl-CoA acyltransferase: K0I63_14790, fadA, fadI.
25. Butanoyl-CoA <=> Crotonoyl-CoA. Butanoyl-CoA + FAD <=> FADH2 + Crotonoyl-CoA (R01175, EC 1.3.8.7, 1.3.99.-). Catalysed by acyl-CoA dehydrogenase: K0I63_14800; acyl-CoA dehydrogenase: K0I63_10610, fadE.
26. Crotonoyl-CoA <=> (S)-3-Hydroxybutanoyl-CoA. (S)-3-Hydroxybutanoyl-CoA <=> Crotonoyl-CoA + H2O (R03026, EC 4.2.1.17). Catalysed by 3-hydroxyacyl-CoA dehydrogenase / enoyl-CoA hydratase / 3-hydroxybutyryl-CoA epimerase: fadJ; 3-hydroxyacyl-CoA dehydrogenase / enoyl-CoA hydratase / 3-hydroxybutyryl-CoA epimerase / enoyl-CoA isomerase: fadB.
27. (S)-3-Hydroxybutanoyl-CoA <=> Acetoacetyl-CoA. (S)-3-Hydroxybutanoyl-CoA + NAD+ <=> Acetoacetyl-CoA + NADH + H+ (R01975, EC 1.1.1.35). Catalysed by 3-hydroxyacyl-CoA dehydrogenase / enoyl-CoA hydratase / 3-hydroxybutyryl-CoA epimerase: fadJ; 3-hydroxyacyl-CoA dehydrogenase / enoyl-CoA hydratase / 3-hydroxybutyryl-CoA epimerase / enoyl-CoA isomerase: fadB; 3-hydroxyacyl-CoA dehydrogenase: K0I63_14820.
28. Acetoacetyl-CoA <=> Acetyl-CoA. 2 Acetyl-CoA <=> CoA + Acetoacetyl-CoA (R00238, EC 2.3.1.16, 2.3.1.9). Catalysed by acetyl-CoA C-acetyltransferase: K0I63_08535, K0I63_14790; acetyl-CoA acyltransferase: K0I63_14790, fadA, fadI.

## Fatty acid biosynthesis, initiation (module M00082, partly present)
1. Acetyl-CoA => Malonyl-CoA. ATP + Acetyl-CoA + HCO3- <=> ADP + Orthophosphate + Malonyl-CoA (R00742, EC 6.4.1.2). Catalysed by acetyl-CoA carboxylase, biotin carboxylase subunit: accC (K0I63_17375); acetyl-CoA carboxylase biotin carboxyl carrier protein: accB (K0I63_17370).
2. Malonyl-CoA => Malonyl-[acyl-carrier protein]. Malonyl-CoA + Acyl-carrier protein <=> CoA + Malonyl-[acyl-carrier protein] (R01626, EC 2.3.1.39). Catalysed by [acyl-carrier-protein] S-malonyltransferase: fabD (K0I63_08205).
3. From the substrate of step 1: Acetyl-CoA => Acetyl-[acyl-carrier protein]. Reaction R01624. No gene is listed for this step.
4. Acetyl-[acyl-carrier protein] + Malonyl-[acyl-carrier protein] => Acetoacetyl-[acp]. Reaction R04355 (fabB, K0I63_18210, fabF, K0I63_18225), as in step 1 of module M00083.
* Alternative to steps 3-4: Acetyl-CoA + Malonyl-[acyl-carrier protein] => Acetoacetyl-[acp]. Acetyl-CoA + Malonyl-[acyl-carrier protein] <=> Acetoacetyl-[acp] + CoA + CO2 (R10707, EC 2.3.1.180). Catalysed by 3-oxoacyl-[acyl-carrier-protein] synthase III: K0I63_06685, K0I63_06690, K0I63_08200, K0I63_12280.

## Further reactions
* Hexadecanoic acid => Palmitoyl-CoA. ATP + Hexadecanoic acid + CoA <=> AMP + Palmitoyl-CoA + Diphosphate (R01280, EC 6.2.1.3). Catalysed by long-chain-fatty-acid---CoA ligase: fadD (K0I63_11340), K0I63_13510, K0I63_14830, K0I63_15970, K0I63_19560.
* Hexadecanoyl-[acp] => 3-Oxostearoyl-[acp]. Hexadecanoyl-[acp] + Malonyl-[acyl-carrier protein] <=> 3-Oxostearoyl-[acp] + Acyl-carrier protein + CO2 (R07762, EC 2.3.1.179, 2.3.1.41). Catalysed by 3-oxoacyl-[acyl-carrier-protein] synthase I: fabB, K0I63_18210; 3-oxoacyl-[acyl-carrier-protein] synthase II: fabF, K0I63_18225.
* 3-Oxostearoyl-[acp] => (3R)-3-Hydroxyoctadecanoyl-[acyl-carrier protein]. 3-Oxostearoyl-[acp] + NADPH + H+ <=> (3R)-3-Hydroxyoctadecanoyl-[acyl-carrier protein] + NADP+ (R07763, EC 1.1.1.100). Catalysed by 3-oxoacyl-[acyl-carrier protein] reductase: K0I63_06630, fabG, K0I63_08565, K0I63_18220.
* (3R)-3-Hydroxyoctadecanoyl-[acyl-carrier protein] => (2E)-Octadecenoyl-[acp]. (3R)-3-Hydroxyoctadecanoyl-[acyl-carrier protein] <=> (2E)-Octadecenoyl-[acp] + H2O (R07764, EC 2.3.1.-, 4.2.1.-). Catalysed by 3-hydroxyacyl-[acyl-carrier-protein] dehydratase: fabZ.
* Links Stearoyl-CoA and Oleoyl-CoA. Stearoyl-CoA + 2 Ferrocytochrome b5 + Oxygen + 2 H+ <=> Oleoyl-CoA + 2 Ferricytochrome b5 + 2 H2O (R02222, EC 1.14.19.1). Catalysed by stearoyl-CoA desaturase (Delta-9 desaturase): K0I63_00685.

## Modules complete in this genome
* beta-Oxidation, acyl-CoA synthesis (M00086)
* Fatty acid biosynthesis, elongation (M00083)
* beta-Oxidation (M00087)
